blankName (saracardoso/Metabolic_Models): Pentose and glucuronate interconversions
Organism: Homo sapiens
15 reactions and 13 genes.

1. MAR04592, EC 1.1.1.21
   D-xylose + H+ + NADPH -> NADP+ + xylitol  (cytosol)
   Genes: AKR1B1 or AKR1B10 Closed in the default model.

2. MAR04591, EC 1.1.1.15
   NAD+ + xylitol -> H+ + L-xylulose + NADH  (cytosol)
   Genes: PECR or MECR
   Evidence: PMID 13373783

3. MAR04590, EC 1.1.1.10
   H+ + L-xylulose + NADPH -> NADP+ + xylitol  (cytosol)
   Genes: DCXR
   Evidence: PMID 28341, 4397414, 6821187

4. MAR04593, EC 1.1.1.9
   NAD+ + xylitol -> D-xylulose + H+ + NADH  (cytosol)
   Genes: SORD

5. MAR04595, EC 2.7.1.17
   ADP + D-xylulose-5-phosphate + H+ <-> ATP + D-xylulose  (cytosol)
   Genes: XYLB

6. MAR08342
   H+ + L-xylulose + NADH <-> L-arabitol + NAD+  (cytosol)

7. MAR08353
   3-dehydro-L-gulonate + H+ <-> CO2 + L-xylulose  (cytosol)

8. MAR08341, EC 1.1.1.21, 1.1.1.2
   H+ + L-arabinose + NADPH -> L-arabitol + NADP+  (cytosol)
   Genes: AKR7A2 or AKR1B1 or AKR1A1

9. MAR08344
   glucuronate + H+ + NADPH <-> L-gulonate + NADP+  (endoplasmic reticulum)
   Genes: AKR1A1

10. MAR08352
   3-dehydro-L-gulonate + H+ + NADH <-> L-gulonate + NAD+  (cytosol)
   Genes: CRYL1

11. MAR06537, EC 1.1.1.2
   glucuronate + H+ + NADPH <-> L-gulonate + NADP+  (cytosol)
   Genes: AKR1A1
   Evidence: PMID 1748675

12. MAR08726
   ATP + D-ribulose -> ADP + H+ + ribulose-5-phosphate  (cytosol)
   Genes: RBKS

13. MAR08727, EC 2.4.1.117
   H2O + UDP-glucuronate -> D-glucuronate 1-phosphate + 2 H+ + UMP  (cytosol)
   Genes: ALG5

14. MAR08728
   D-glucuronate 1-phosphate + H2O -> glucuronate + Pi  (cytosol)

15. MAR08729, EC 4.1.1.35
   H2O + UDP-glucuronate -> glucuronate + H+ + UDP  (cytosol)
   Genes: UXS1